One subsystem of iML1515-ROS (RamanLab/minRerouting), a genome-scale metabolic model of Escherichia coli str. K-12 substr. MG1655: 43 reactions and 17 genes.
The model file names no subsystems; reactions are grouped by the subsystem or pathway that their identifiers have in BiGG, VMH, KEGG or MetaCyc, so a group may be only a fragment of its pathway.

reaction | equation | compartment | EC | gene rule | PMID
Acetyl-CoA acyltransferase (hexadecanoyl-CoA), (r) | 3-Oxooctadecanoyl-CoA + Coenzyme A <-> Acetyl-CoA + Palmitoyl-CoA (n-C16:0CoA) | cytosol | - | fadI [b2342] or fadA [b3845] | -
Acetyl-CoA C-acetyltransferase | 2 Acetyl-CoA <-> Acetoacetyl-CoA + Coenzyme A | cytosol | 2.3.1.9 | atoB [b2224] or fadI [b2342] or fadA [b3845] | -
3-hydroxyacyl-CoA dehydrogenase (acetoacetyl-CoA) | Acetoacetyl-CoA + H+ + Nicotinamide adenine dinucleotide - reduced <-> (S)-3-Hydroxybutanoyl-CoA + Nicotinamide adenine dinucleotide | cytosol | 1.1.1.35 | fadB [b3846] or fadJ [b2341] | -
3-hydroxyacyl-CoA dehydratase (3-hydroxybutanoyl-CoA) | (S)-3-Hydroxybutanoyl-CoA <-> Crotonoyl-CoA + H2O | cytosol | 4.2.1.150, 4.2.1.17, 4.2.1.55 | fadJ [b2341] or fadB [b3846] | -
Acyl-CoA dehydrogenase (butanoyl-CoA) | Crotonoyl-CoA + Flavin adenine dinucleotide reduced -> Butanoyl-CoA + Flavin adenine dinucleotide oxidized | cytosol | - | ydiO [b1695] | -
Acetyl-CoA C-acyltransferase (butanoyl-CoA) (r) | Acetyl-CoA + Butanoyl-CoA <-> 3-Oxohexanoyl-CoA + Coenzyme A | cytosol | 2.3.1.16, 2.3.1.9 | fadI [b2342] or fadA [b3845] | -
3-hydroxyacyl-CoA dehydrogenase (3-oxohexanoyl-CoA) | 3-Oxohexanoyl-CoA + H+ + Nicotinamide adenine dinucleotide - reduced <-> (S)-3-Hydroxyhexanoyl-CoA + Nicotinamide adenine dinucleotide | cytosol | 1.1.1.211, 1.1.1.35 | fadB [b3846] or fadJ [b2341] | -
3-hydroxyacyl-CoA dehydratase (3-hydroxyhexanoyl-CoA) | (S)-3-Hydroxyhexanoyl-CoA <-> H2O + Trans-Hex-2-enoyl-CoA | cytosol | 4.2.1.17, 4.2.1.74 | fadJ [b2341] or fadB [b3846] | -
Acyl-CoA dehydrogenase (hexanoyl-CoA) | 1.00087 Flavin adenine dinucleotide reduced + Trans-Hex-2-enoyl-CoA + 0.00102442 O2 -> 1.00087 Flavin adenine dinucleotide oxidized + 0.000718123 Hydrogen peroxide + 0.000306297 H+ + Hexanoyl-CoA (n-C6:0CoA) + 0.000306297 Superoxide anion | cytosol | 1.3.99.3 | fadE [b0221] | -
Acetyl-CoA C-acyltransferase (hexanoyl-CoA) (r) | Acetyl-CoA + Hexanoyl-CoA (n-C6:0CoA) <-> 3-Oxooctanoyl-CoA + Coenzyme A | cytosol | 2.3.1.9 | fadI [b2342] or fadA [b3845] | -
3-hydroxyacyl-CoA dehydrogenase (3-oxooctanoyl-CoA) | 3-Oxooctanoyl-CoA + H+ + Nicotinamide adenine dinucleotide - reduced <-> (S)-3-Hydroxyoctanoyl-CoA + Nicotinamide adenine dinucleotide | cytosol | 1.1.1.211, 1.1.1.35 | fadB [b3846] or fadJ [b2341] | -
3-hydroxyacyl-CoA dehydratase (3-hydroxyoctanoyl-CoA) | (S)-3-Hydroxyoctanoyl-CoA <-> H2O + Trans-Oct-2-enoyl-CoA | cytosol | 4.2.1.17, 4.2.1.74 | fadJ [b2341] or fadB [b3846] | -
Acyl-CoA dehydrogenase (octanoyl-CoA) | 1.00089 Flavin adenine dinucleotide reduced + 0.00101909 O2 + Trans-Oct-2-enoyl-CoA -> 1.00089 Flavin adenine dinucleotide oxidized + 0.000762567 Hydrogen peroxide + 0.000256527 H+ + 0.000256527 Superoxide anion + Octanoyl-CoA (n-C8:0CoA) | cytosol | 1.3.3.6, 1.3.8.7, 1.3.8.8 | fadE [b0221] | -
Acetyl-CoA C-acyltransferase (octanoyl-CoA) (r) | Acetyl-CoA + Octanoyl-CoA (n-C8:0CoA) <-> 3-Oxodecanoyl-CoA + Coenzyme A | cytosol | 2.3.1.16, 2.3.1.9 | fadI [b2342] or fadA [b3845] | -
3-hydroxyacyl-CoA dehydrogenase (3-oxodecanoyl-CoA) | 3-Oxodecanoyl-CoA + H+ + Nicotinamide adenine dinucleotide - reduced <-> (S)-3-Hydroxydecanoyl-CoA + Nicotinamide adenine dinucleotide | cytosol | 1.1.1.211, 1.1.1.35 | fadB [b3846] or fadJ [b2341] | -
3-hydroxyacyl-CoA dehydratase (3-hydroxydecanoyl-CoA) | (S)-3-Hydroxydecanoyl-CoA <-> Trans-Dec-2-enoyl-CoA + H2O | cytosol | 4.2.1.17, 4.2.1.74 | fadJ [b2341] or fadB [b3846] | -
Acyl-CoA dehydrogenase (decanoyl-CoA) | Trans-Dec-2-enoyl-CoA + 1.00101 Flavin adenine dinucleotide reduced + 0.001128 O2 -> Decanoyl-CoA (n-C10:0CoA) + 1.00101 Flavin adenine dinucleotide oxidized + 0.000895041 Hydrogen peroxide + 0.000232959 H+ + 0.000232959 Superoxide anion | cytosol | 1.3.99.3 | fadE [b0221] | -
Acetyl-CoA C-acyltransferase (decanoyl-CoA) (r) | Acetyl-CoA + Decanoyl-CoA (n-C10:0CoA) <-> 3-Oxododecanoyl-CoA + Coenzyme A | cytosol | 2.3.1.9 | fadA [b3845] or fadI [b2342] | -
3-hydroxyacyl-CoA dehydrogenase (3-oxododecanoyl-CoA) | 3-Oxododecanoyl-CoA + H+ + Nicotinamide adenine dinucleotide - reduced <-> (S)-3-Hydroxydodecanoyl-CoA + Nicotinamide adenine dinucleotide | cytosol | 1.1.1.211, 1.1.1.35 | fadB [b3846] or fadJ [b2341] | -
3-hydroxyacyl-CoA dehydratase (3-hydroxydodecanoyl-CoA) | (S)-3-Hydroxydodecanoyl-CoA <-> Trans-Dodec-2-enoyl-CoA + H2O | cytosol | 4.2.1.17, 4.2.1.74 | fadJ [b2341] or fadB [b3846] | -
Acyl-CoA dehydrogenase (dodecanoyl-CoA) | Trans-Dodec-2-enoyl-CoA + 1.00069 Flavin adenine dinucleotide reduced + 0.000783627 O2 -> Dodecanoyl-CoA (n-C12:0CoA) + 1.00069 Flavin adenine dinucleotide oxidized + 0.000598896 Hydrogen peroxide + 0.000184731 H+ + 0.000184731 Superoxide anion | cytosol | 1.3.3.6, 1.3.8.7, 1.3.8.8 | fadE [b0221] | -
Acetyl-CoA C-acyltransferase (dodecanoyl-CoA) (r) | Acetyl-CoA + Dodecanoyl-CoA (n-C12:0CoA) <-> 3-Oxotetradecanoyl-CoA + Coenzyme A | cytosol | 2.3.1.16, 2.3.1.9 | fadI [b2342] or fadA [b3845] | -
3-hydroxyacyl-CoA dehydrogenase (3-oxotetradecanoyl-CoA) | 3-Oxotetradecanoyl-CoA + H+ + Nicotinamide adenine dinucleotide - reduced <-> (S)-3-Hydroxytetradecanoyl-CoA + Nicotinamide adenine dinucleotide | cytosol | 1.1.1.211, 1.1.1.35 | fadB [b3846] or fadJ [b2341] | -
3-hydroxyacyl-CoA dehydratase (3-hydroxytetradecanoyl-CoA) | (S)-3-Hydroxytetradecanoyl-CoA <-> H2O + Trans-Tetradec-2-enoyl-CoA | cytosol | 4.2.1.17, 4.2.1.74 | fadJ [b2341] or fadB [b3846] | -
Acyl-CoA dehydrogenase (tetradecanoyl-CoA) | 1.00073 Flavin adenine dinucleotide reduced + 0.000847451 O2 + Trans-Tetradec-2-enoyl-CoA -> 1.00073 Flavin adenine dinucleotide oxidized + 0.00061728 Hydrogen peroxide + 0.000230171 H+ + 0.000230171 Superoxide anion + Tetradecanoyl-CoA (n-C14:0CoA) | cytosol | 1.3.3.6, 1.3.8.7, 1.3.8.8 | fadE [b0221] | -
Acetyl-CoA C-acyltransferase (tetradecanoyl-CoA) (r) | Acetyl-CoA + Tetradecanoyl-CoA (n-C14:0CoA) <-> 3-Oxohexadecanoyl-CoA + Coenzyme A | cytosol | 2.3.1.155, 2.3.1.16, 2.3.1.9 | fadI [b2342] or fadA [b3845] | -
3-hydroxyacyl-CoA dehydrogenase (3-oxohexadecanoyl-CoA) | 3-Oxohexadecanoyl-CoA + H+ + Nicotinamide adenine dinucleotide - reduced <-> (S)-3-Hydroxyhexadecanoyl-CoA + Nicotinamide adenine dinucleotide | cytosol | 1.1.1.211, 1.1.1.35 | fadJ [b2341] or fadB [b3846] | -
3-hydroxyacyl-CoA dehydratase (3-hydroxyhexadecanoyl-CoA) | (S)-3-Hydroxyhexadecanoyl-CoA <-> H2O + Trans-Hexadec-2-enoyl-CoA | cytosol | 4.2.1.17, 4.2.1.74 | fadJ [b2341] or fadB [b3846] | -
Acyl-CoA dehydrogenase (hexadecanoyl-CoA) | 1.0009 Flavin adenine dinucleotide reduced + Trans-Hexadec-2-enoyl-CoA + 0.00102683 O2 -> 1.0009 Flavin adenine dinucleotide oxidized + 0.000764466 Hydrogen peroxide + 0.000262365 H+ + 0.000262365 Superoxide anion + Palmitoyl-CoA (n-C16:0CoA) | cytosol | 1.3.3.6, 1.3.8.7, 1.3.8.8 | fadE [b0221] | -
3-cis-2-trans-enoyl-CoA isomerase | Hexadecenoyl-CoA (n-C16:1CoA) <-> Trans-Hexadec-2-enoyl-CoA | cytosol | 5.3.3.8 | fadB [b3846] | -
3-cis-2-trans-enoyl-CoA isomerase | Tetradecenoyl-CoA (n-C14:1CoA) <-> Trans-Tetradec-2-enoyl-CoA | cytosol | 5.3.3.8 | fadB [b3846] | -
Acyl-CoA dehydrogenase (butanoyl-CoA) | Butanoyl-CoA + Flavin adenine dinucleotide oxidized -> Crotonoyl-CoA + Flavin adenine dinucleotide reduced | cytosol | 1.3.3.6, 1.3.8.1, 1.3.8.7 | fadE [b0221] | -
Acetyl-CoA carboxylase | Acetyl-CoA + ATP + Bicarbonate -> ADP + H+ + Malonyl CoA + Phosphate | cytosol | 6.4.1.2 | accD [b2316] and accB [b3255] and accC [b3256] and accA [b0185] | -
Malonyl-CoA-ACP transacylase | Acyl carrier protein + Malonyl CoA <-> Coenzyme A + Malonyl-[acyl-carrier protein] | cytosol | 2.3.1.-, 2.3.1.0, 2.3.1.39 | acpP [b1094] and fabD [b1092] | -
Beta-ketoacyl-ACP synthase | Acetyl-ACP + H+ + Malonyl-[acyl-carrier protein] -> Acyl carrier protein + Acetoacetyl-ACP + CO2 | cytosol | 2.3.1.-, 2.3.1.179, 2.3.1.180 | fabB [b2323] or fabF [b1095] | -
Acetyl-CoA ACP transacylase | Acyl carrier protein + Acetyl-CoA <-> Acetyl-ACP + Coenzyme A | cytosol | 2.3.1.-, 2.3.1.179, 2.3.1.180 | acpP [b1094] and fabH [b1091] | -
Beta-ketoacyl-ACP synthase (2) | Acetyl-CoA + H+ + Malonyl-[acyl-carrier protein] -> Acetoacetyl-ACP + CO2 + Coenzyme A | cytosol | 2.3.1.180 | fabH [b1091] | -
Malonyl-ACP decarboxylase | H+ + Malonyl-[acyl-carrier protein] -> Acetyl-ACP + CO2 | cytosol | 2.3.1, 4.1.1.87 | fabB [b2323] | -
Acetyl-CoA:oxalate CoA-transferase | Acetyl-CoA + Oxalate <-> Acetate + Oxalyl-CoA | cytosol | - | yfdE [b2371] | -
Acyl-CoA dehydrogenase (octadecanoyl-CoA) | 0.999285 Flavin adenine dinucleotide oxidized + 0.000858239 O2 + Stearoyl-CoA (n-C18:0CoA) -> 0.999285 Flavin adenine dinucleotide reduced + 0.00057238 Hydrogen peroxide + 0.000285859 H+ + 0.000285859 Superoxide anion + Trans-Octadec-2-enoyl-CoA | cytosol | - | fadE [b0221] | -
3-cis-2-trans-enoyl-CoA isomerase | Octadecenoyl-CoA (n-C18:1CoA) <-> Trans-Octadec-2-enoyl-CoA | cytosol | 5.3.3.8 | fadB [b3846] | -
3-hydroxyacyl-CoA dehydratase (3-hydroxyoctadecanoyl-CoA) | (S)-3-Hydroxyoctadecanoyl-CoA <-> H2O + Trans-Octadec-2-enoyl-CoA | cytosol | 4.2.1.134, 4.2.1.17 | fadJ [b2341] or fadB [b3846] | -
3-hydroxyacyl-CoA dehydrogenase (3-oxooctadecanoyl-CoA), peroxisomal | 3-Oxooctadecanoyl-CoA + H+ + Nicotinamide adenine dinucleotide - reduced <-> (S)-3-Hydroxyoctadecanoyl-CoA + Nicotinamide adenine dinucleotide | cytosol | 1.1.1.35 | fadB [b3846] or fadJ [b2341] | -

Genes: atoB, fadI, fadA, accD, accB, accC, accA, fadE, ydiO, acpP, fabH, yfdE, fadB, fadJ, fabB, fabF, fabD

Subsystem: Membrane Lipid Metabolism